One subsystem of 100886.328 (emmamglass/ProbioticsAndWomensHealth), a genome-scale metabolic model of Catenibacterium mitsuokai: 17 reactions and 17 genes.
The model file names no subsystems; reactions are grouped by the subsystem or pathway that their identifiers have in BiGG, VMH, KEGG or MetaCyc, so a group may be only a fragment of its pathway.
Gene identifiers with a prefix, such as erm:EYR00_04750, appear to be sequence matches in KEGG and can belong to other species.

- D-Erythrose4-phosphate + H2O + Phosphoenolpyruvate → DAHP + Phosphate in the cytosol. Dahpsyn-Rxn.N (EC 2.5.1.54, 4.1.2.15), encoded by erm:EYR00_04750 or euc:EC1_19090.
- DAHP → Phosphate + 5-Dehydroquinate in the cytosol. 3-Dehydroquinate-Synthase-Rxn.D (EC 4.2.3.4), encoded by ebm:SG0102_11790.
- 5-Dehydroquinate ⇌ H2O + 3-Dehydroshikimate in the cytosol. 3-DEHYDROQUINATE-DEHYDRATASE-RXN (EC 4.2.1.10), encoded by ebm:SG0102_05310.
- NADP + Shikimate ⇌ 3-Dehydroshikimate + NADPH + H+ in the cytosol. Shikimate 5-Dehydrogenase (EC 1.1.1.25, 1.1.1.282), encoded by erm:EYR00_11520.
- Pretyrosine + H+ → L-Phenylalanine + H2O + CO2 in the cytosol. L-Arogenate hydro-lyase (decarboxylating) (EC 4.2.1.51, 4.2.1.91), encoded by ful:C4N20_13790 or orb:IPMB12_10445 or ebm:SG0102_11820.
- Oxaloacetate + Pretyrosine ⇌ L-Aspartate + Prephenate in the cytosol. L-arogenate:2-oxoglutarate aminotransferase (EC 2.6.1.57, 2.6.1.78), encoded by mdv:C5Q96_00430 or erb:A4V01_01510.
- Prephenate + H+ → Phenylpyruvate + H2O + CO2 in the cytosol. Prephenate Dehydratase (EC 4.2.1.51, 4.2.1.91), encoded by ful:C4N20_13790 or orb:IPMB12_10445 or ebm:SG0102_11820.
- NAD + Prephenate → NADH + CO2 + p-hydroxyphenylpyruvate in the cytosol. Prephenate Dehydrogenase (EC 1.3.1.12), encoded by ebm:SG0102_10970.
- Shikimate + ATP ⇌ 3-phosphoshikimate + ADP + H+ in the cytosol. ATP:shikimate 3-phosphotransferase (EC 2.7.1.71), encoded by erm:EYR00_06150.
- Phosphoenolpyruvate + 3-phosphoshikimate → 5-O--1-Carboxyvinyl-3-phosphoshikimate + Phosphate in the cytosol. 3-Phosphoshikimate 1-Carboxyvinyltransferase (EC 2.5.1.19), encoded by ebm:SG0102_11800.
- 5-O--1-Carboxyvinyl-3-phosphoshikimate → Phosphate + Chorismate in the cytosol. Chorismate Synthase (EC 4.2.3.5), encoded by ebm:SG0102_11810.
- Chorismate → Prephenate in the cytosol. Chorismate Mutase (EC 5.4.99.5), encoded by ebm:SG0102_11820.
- L-Glutamine + Chorismate → Anthranilate + Pyruvate + L-Glutamate + H+ in the cytosol. ANS (EC 4.1.3.27), encoded by bba:Bd0234.
- Anthranilate + PRPP → N-5-phosphoribosyl-anthranilate + PPi + H+ in the cytosol. ANPRT (EC 2.4.2.18), encoded by daa:AKL17_1428.
- NH3 + Chorismate → H2O + Pyruvate + H+ + Anthranilate in the cytosol. Chorismate Pyruvate-Lyase (Amino-Accepting; Anthranilate-Forming) (EC 4.1.3.27), encoded by bba:Bd0234.
- Indoleglycerol phosphate ⇌ indol + Glyceraldehyde3-phosphate in the cytosol. (1S,2R)-1-C-(Indol-3-Yl)Glycerol 3-Phosphate D-Glyceraldehyde-3-Phosphate-Lyase (EC 4.1.2.8, 4.2.1.20), encoded by pfac:PFJ30894_02025.
- L-Serine + indol → L-Tryptophan + H2O in the cytosol. L-Serine hydro-lyase (adding indoleglycerol-phosphate) (EC 4.2.1.122, 4.2.1.20), encoded by pfac:PFJ30894_02025.

Subsystem: Phenylalanine, tyrosine and tryptophan biosynthesis